Monoterpenoid biosynthesis in Eisenbergiella tayi
Subsystem of 1432052.3 (emmamglass/ProbioticsAndWomensHealth), a genome-scale metabolic model of Eisenbergiella tayi. It holds 3 reactions and 1 gene.
The model file names no subsystems; reactions are grouped by the subsystem or pathway that their identifiers have in BiGG, VMH, KEGG or MetaCyc, so a group may be only a fragment of its pathway.

1. (-)-Limonene,NADPH:oxygen oxidoreductase (6-hydroxylating), EC 1.14.13.48
   Limonene + NADPH + O2 + H+ -> (-)-trans-Carveol + H2O + NADP  (cytosol)
   Genes: ag:AAC25032

2. Carveol Dehydrogenase, EC 1.1.1.243
   NADP + (-)-trans-Carveol <-> Carvol + NADPH + H+  (cytosol)
   Genes: ag:AAC25032

3. (-)-Limonene,NADPH:oxygen oxidoreductase (7-hydroxylating), EC 1.14.13.49
   NADPH + O2 + H+ + Limonene -> Perillyl alcohol + H2O + NADP  (cytosol)
   Genes: ag:AAC25032